Cell wall biosynthesis in Escherichia coli DEC13A
Subsystem of AGORA2 Escherichia coli DEC13A, a genome-scale metabolic model of Escherichia coli DEC13A, version 2.01. It holds 39 reactions and 37 genes.

reaction | equation | compartment | EC | gene rule | PMID
CDPEAS: R07384 | CMP + 2 H+ + Plasmenylethanolamine <-> 1-Alkenyl-2-acylglycerol + CDP-ethanolamine(1-) | cytosol | - | BE02_RS20125 or WP_000964126.1 | -
ETHAAL: Ethanolamine ammonia-lyase | Ethanolamine -> Acetaldehyde + Ammonium | cytosol | 4.3.1.7 | (WP_000769961.1 or BE02_RS09300) or (WP_000372367.1 or BE02_RS09305) or (WP_000423729.1 or BE02_RS15320) | -
ETHAP: Ethanolamine phosphorylase | Ethanolamine + phosphate -> (2-Aminoethyl)phosphonate + Hydrogen peroxide | cytosol | 4.99.1.- | BE02_RS04585 | -
G1PACT: glucosamine-1-phosphate N-acetyltransferase | Acetyl-CoA + D-Glucosamine 1-phosphate -> N-Acetyl-D-glucosamine 1-phosphate + CoA + H+ | cytosol | 2.3.1.157 | 868196.3.4037_5_4.peg | -
GLNSP1: glutamine synthetase (uaaAgld) | ATP + Ammonium + Undecaprenyl-diphospho-N-acetylmuramoyl-(N-acetylglucosamine)-L-alanyl-D-glutamyl-L-lysyl-D-alanyl-D-alanine -> ADP + H+ + phosphate + Undecaprenyl-diphospho-N-acetylmuramoyl-(N-acetylglucosamine)-L-alanyl-D-glutaminyl-L-lysyl-D-alanyl-D-alanine | cytosol | 6.3.1.2 | BE02_RS02060 | -
HBCD: 3-hydroxybutyryl-CoA dehydrogenase | 3-hydroxyadipyl-CoA + NAD+ -> 2 H+ + NADH + 3-Oxoadipyl-CoA | cytosol | 1.1.1.157 | - | -
HDG3PACT: Hexadecanoyl(palmitoyl)-glycerol-3-phosphate O-acyltransferase | Glycerol 3-phosphate + fa6coa,Iso-C16:0 CoA Isohexadecanoyl-CoA <-> 1-hexadecanoyl-sn-glycerol 3-phosphate + CoA | cytosol | - | (WP_001272796.1 or BE02_RS00895) or (BE02_RS15530 and BE02_RS06045) | -
PGAMT: phosphoglucosamine mutase | D-Glucosamine 1-phosphate <-> D-Glucosamine 6-phosphate | cytosol | 5.4.2.10 | 868196.3.3455_3.peg | -
SGAT: Stearoyl-glycerol-3-phosphate O-acyltransferase | Glycerol 3-phosphate + Stearoyl-CoA (n-C18:0CoA) -> 1-octadecanoyl-sn-glycerol 3-phosphate + CoA | cytosol | - | (WP_001272796.1 or BE02_RS00895) or (BE02_RS15530 and BE02_RS06045) | -
TDG3PACT: Tetradecanoyl-CoA(myristoyl)-glycerol-3-phosphate O-acyltransferase | Glycerol 3-phosphate + Tetradecanoyl-CoA (n-C14:0CoA) <-> 1-tetradecanoyl-sn-glycerol 3-phosphate + CoA | cytosol | - | (BE02_RS00895 or WP_001272796.1) or (BE02_RS15530 and BE02_RS06045) | -
TDPAGTA: dTDP-4-amino-4,6-dideoxy-D-glucose transaminase | dTDP-4-dehydro-6-deoxy-alpha-D-glucose(2-) + L-glutamate -> 2-Oxoglutarate + dTDP-4-amino-4,6-dideoxy-D-galactose | cytosol | 2.6.1.59 | BE02_RS02440 | -
TDPADGAT: dTDP-4-amino-4,6-dideoxy-D-glucose acetyltransferase | Acetyl-CoA + dTDP-4-amino-4,6-dideoxy-D-galactose -> CoA + dTDP-4-acetamido-4,6-dideoxy-D-galactose + H+ | cytosol | 2.3.1.210 | BE02_RS02445 | -
TDPDRE: DTDP-4-Dehydrorhamnose 3, 5-Epimerase | dTDP-4-dehydro-6-deoxy-alpha-D-glucose(2-) -> dTDP-4-dehydro-6-deoxy-L-mannose(2-) | cytosol | 5.1.3.13 | - | -
TECA5S140: myristoyl-lipoteichoic acid synthesis (n=24), linked, N-acetylglucosamine substituted | Myristoyllipoteichoic acid (n=24), linked, unsubstituted + 24 UDP-N-acetyl-alpha-D-glucosamine(2-) <-> 24 H+ + Myristoyllipoteichoic acid (n=24), linked, N-acetyl-D-glucosamine + 24 UDP | cytosol | 2.7.8.- | BE02_RS02475 | -
TECA5S160: palmitoyl-lipoteichoic acid synthesis (n=24), linked, N-acetylglucosamine substituted | Palmitoyllipoteichoic acid (n=24), linked, unsubstituted + 24 UDP-N-acetyl-alpha-D-glucosamine(2-) <-> 24 H+ + Palmitoyllipoteichoic acid (n=24), linked, N-acetyl-D-glucosamine + 24 UDP | cytosol | 2.7.8.- | BE02_RS02475 | -
TECA5S180: stearoyl-lipoteichoic acid synthesis (n=24), linked, N-acetylglucosamine substituted | Stearoyllipoteichoic acid (n=24), linked, unsubstituted + 24 UDP-N-acetyl-alpha-D-glucosamine(2-) <-> 24 H+ + Stearoyllipoteichoic acid (n=24), linked, N-acetyl-D-glucosamine + 24 UDP | cytosol | 2.7.8.- | BE02_RS02475 | -
TECA5SAI15: anteisopentadecanoyl-lipoteichoic acid synthesis (n=24), linked, N-acetylglucosamine substituted | Anteisopentadecanoyllipoteichoic acid (n=24), linked, unsubstituted + 24 UDP-N-acetyl-alpha-D-glucosamine(2-) <-> Anteisopentadecanoyllipoteichoic acid (n=24), linked, N-acetyl-D-glucosamine + 24 H+ + 24 UDP | cytosol | 2.7.8.- | BE02_RS02475 | -
TECA5SAI17: anteisoheptadecanoyl-lipoteichoic acid synthesis (n=24), linked, N-acetylglucosamine substituted | Anteisoheptadecanoyllipoteichoic acid (n=24), linked, unsubstituted + 24 UDP-N-acetyl-alpha-D-glucosamine(2-) <-> Anteisoheptadecanoyllipoteichoic acid (n=24), linked, N-acetyl-D-glucosamine + 24 H+ + 24 UDP | cytosol | 2.7.8.- | BE02_RS02475 | -
TECA5SI14: isotetradecanoyl-lipoteichoic acid synthesis (n=24), linked, N-acetylglucosamine substituted | Isotetradecanoyllipoteichoic acid (n=24), linked, unsubstituted + 24 UDP-N-acetyl-alpha-D-glucosamine(2-) <-> 24 H+ + Isotetradecanoyllipoteichoic acid (n=24), linked, N-acetyl-D-glucosamine + 24 UDP | cytosol | 2.7.8.- | BE02_RS02475 | -
TECA5SI15: isopentadecanoyl-lipoteichoic acid synthesis (n=24), linked, N-acetylglucosamine substituted | Isopentadecanoyllipoteichoic acid (n=24), linked, unsubstituted + 24 UDP-N-acetyl-alpha-D-glucosamine(2-) <-> 24 H+ + Isopentadecanoyllipoteichoic acid (n=24), linked, N-acetyl-D-glucosamine + 24 UDP | cytosol | 2.7.8.- | BE02_RS02475 | -
TECA5SI16: isohexadecanoyl-lipoteichoic acid synthesis (n=24), linked, N-acetylglucosamine substituted | Isohexadecanoyllipoteichoic acid (n=24), linked, unsubstituted + 24 UDP-N-acetyl-alpha-D-glucosamine(2-) <-> 24 H+ + Isohexadecanoyllipoteichoic acid (n=24), linked, N-acetyl-D-glucosamine + 24 UDP | cytosol | 2.7.8.- | BE02_RS02475 | -
TECA5SI17: isoheptadecanoyl-lipoteichoic acid synthesis (n=24), linked, N-acetylglucosamine substituted | Isoheptadecanoyllipoteichoic acid (n=24), linked, unsubstituted + 24 UDP-N-acetyl-alpha-D-glucosamine(2-) <-> 24 H+ + Isoheptadecanoyllipoteichoic acid (n=24), linked, N-acetyl-D-glucosamine + 24 UDP | cytosol | 2.7.8.- | BE02_RS02475 | -
UAPGR: UDP-N-acetylenolpyruvoylglucosamine reductase | H+ + NADPH + UDP-N-acetyl-3-O-(1-carboxyvinyl)-D-glucosamine -> NADP+ + UDP-N-acetylmuramate | cytosol | 1.1.1.158 | WP_001016695.1 or BE02_RS01310 | -
UAMAS: UDP-N-acetylmuramoyl-L-alanine synthetase | L-alanine + ATP + UDP-N-acetylmuramate -> ADP + H+ + phosphate + UDP-N-acetylmuramoyl-L-alanine | cytosol | 6.3.2.8 | BE02_RS20105 or (WP_000044868.1 or WP_000919231.1) | -
UAMAGS: UDP-N-acetylmuramoyl-L-alanyl-D-glutamate synthetase | ATP + D-Glutamate + UDP-N-acetylmuramoyl-L-alanine -> ADP + H+ + phosphate + UDP-N-acetylmuramoyl-L-alanyl-D-glutamate | cytosol | 6.3.2.9 | BE02_RS20120 | -
AMAGLL: UDP-N-acetylmuramoyl-L-alanyl-D-glutamate:L-lysine ligase | ATP + L-lysine + UDP-N-acetylmuramoyl-L-alanyl-D-glutamate <-> ADP + H+ + phosphate + UDP-N-acetylmuramoyl-L-alanyl-alpha-D-glutamyl-L-lysine | cytosol | - | BE02_RS06975 or WP_000192748.1 | -
UAAGDS: UDP-N-acetylmuramoyl-L-alanyl-D-glutamyl-meso-2,6-diaminopimelate synthetase | meso-2,6-Diaminoheptanedioate + ATP + UDP-N-acetylmuramoyl-L-alanyl-D-glutamate -> ADP + H+ + phosphate + UDP-N-acetylmuramoyl-L-alanyl-D-gamma-glutamyl-meso-2,6-diaminopimelate | cytosol | 6.3.2.13 | BE02_RS20135 | -
UGMDDS: UDP-N-acetylmuramoyl-L-alanyl-D-glutamyl-meso-2,6-diaminopimeloyl-D-alanyl-D-alanine synthetase | D-Alanyl-D-alanine + ATP + UDP-N-acetylmuramoyl-L-alanyl-D-gamma-glutamyl-meso-2,6-diaminopimelate -> ADP + H+ + phosphate + UDP-N-acetylmuramoyl-L-alanyl-D-glutamyl-meso-2,6-diaminopimeloyl-D-alanyl-D-alanine | cytosol | 6.3.2.15 | - | -
PAPPT3: phospho-N-acetylmuramoyl-pentapeptide-transferase (meso-2,6-diaminopimelate) | Undecaprenyl phosphate + UDP-N-acetylmuramoyl-L-alanyl-D-glutamyl-meso-2,6-diaminopimeloyl-D-alanyl-D-alanine -> Undecaprenyl-diphospho-N-acetylmuramoyl-L-alanyl-D-glutamyl-meso-2,6-diaminopimeloyl-D-alanyl-D-alanine + UMP | cytosol | 2.7.8.13 | BE02_RS20125 or WP_000964126.1 | -
UAGPT3: UDP-N-acetylglucosamine-N-acetylmuramyl-(pentapeptide)pyrophosphoryl-undecaprenol N-acetylglucosamine transferase | UDP-N-acetyl-alpha-D-glucosamine(2-) + Undecaprenyl-diphospho-N-acetylmuramoyl-L-alanyl-D-glutamyl-meso-2,6-diaminopimeloyl-D-alanyl-D-alanine -> H+ + Undecaprenyl-diphospho-N-acetylmuramoyl-(N-acetylglucosamine)-L-ala-D-glu-meso-2,6-diaminopimeloyl-D-ala-D-ala + UDP | cytosol | 2.4.1.227 | BE02_RS20110 or WP_000016559.1 | -
GLNSP3: glutamine synthetase (uaagmda) | ATP + Ammonium + Undecaprenyl-diphospho-N-acetylmuramoyl-(N-acetylglucosamine)-L-ala-D-glu-meso-2,6-diaminopimeloyl-D-ala-D-ala -> ADP + H+ + phosphate + Undecaprenyl-diphospho-N-acetylmuramoyl-(N-acetylglucosamine)-L-alanyl-D-glutaminyl-meso-2,6-diaminopimeloyl-D-alanyl-D-alanine | cytosol | 6.3.1.2 | BE02_RS02060 | -
PEPGLY: Peptidoglycan subunit synthesis | Peptidoglycan polymer (n-1 subunits) + H+ + Undecaprenyl-diphospho-N-acetylmuramoyl-(N-acetylglucosamine)-L-ala-D-glu-meso-2,6-diaminopimeloyl-D-ala-D-ala -> Peptidoglycan polymer (n subunits) + CO2 + Undecaprenyl diphosphate | cytosol | - | BE02_RS04455 or BE02_RS19825 | -
UDCPDP: undecaprenyl-diphosphatase | H2O + Undecaprenyl diphosphate -> H+ + phosphate + Undecaprenyl phosphate | cytosol | 3.6.1.27 | WP_000892317.1 or WP_001437816.1 or BE02_RS06055 | -
ACGAMT: UDP-N-acetylglucosamine:undecaprenylphosphate N-acetylglucosamine -1-phosphate transferase | UDP-N-acetyl-alpha-D-glucosamine(2-) + Undecaprenyl phosphate -> UMP + Undecaprenyl diphospho N-acetyl-glucosamine | cytosol | 2.7.8.33 | BE02_RS02475 | -
PAPPT2: phospho-N-acetylmuramoyl-pentapeptide-transferase (gamma-glutamate) | UDP-N-acetylmuramoyl-L-alanyl-gamma-D-glutamyl-L-lysyl-D-alanyl-D-alanine + Undecaprenyl phosphate -> Undecaprenyl-diphospho-N-acetylmuramoyl-L-alanyl-gamma-D-glutamyl-L-lysyl-D-alanyl-D-alanine + UMP | cytosol | 2.7.8.13 | BE02_RS20125 or WP_000964126.1 | -
UAGPT2: UDP-N-acetylglucosamine-N-acetylmuramyl-(pentapeptide)pyrophosphoryl-undecaprenol N-acetylglucosamine transferase | Undecaprenyl-diphospho-N-acetylmuramoyl-L-alanyl-gamma-D-glutamyl-L-lysyl-D-alanyl-D-alanine + UDP-N-acetyl-alpha-D-glucosamine(2-) -> H+ + Undecaprenyl-diphospho-N-acetylmuramoyl-(N-acetylglucosamine)-L-alanyl-gamma-D-glutamyl-L-lysyl-D-alanyl-D-alanine + UDP | cytosol | 2.4.1.227 | WP_000016559.1 or BE02_RS20110 | -
GLNSP2: glutamine synthetase (uaaGgla) | ATP + Ammonium + Undecaprenyl-diphospho-N-acetylmuramoyl-(N-acetylglucosamine)-L-alanyl-gamma-D-glutamyl-L-lysyl-D-alanyl-D-alanine -> ADP + H+ + phosphate + Undecaprenyl-diphospho-N-acetylmuramoyl-(N-acetylglucosamine)-L-alanyl-D-isoglutaminyl-L-lysyl-D-alanyl-D-alanine | cytosol | 6.3.1.2 | BE02_RS02060 | -
UDCPDPS: Undecaprenyl diphosphate synthase | Farnesyl diphosphate + 8 Isopentenyl diphosphate -> 8 Diphosphate + Undecaprenyl diphosphate | cytosol | 2.5.1.31 | BE02_RS19710 | -
URFGTT | 2-Octaprenyl-6-methoxy-1,4-benzoquinone + S-Adenosyl-L-methionine -> 2-Octaprenyl-3-methyl-6-methoxy-1,4-benzoquinone + S-Adenosyl-L-homocysteine + H+ | cytosol | 2.1.1.- | 868196.3.4129_13.peg | -

Genes: BE02_RS02475, BE02_RS06975, WP_000192748.1, BE02_RS20125, WP_000964126.1, WP_000769961.1, BE02_RS09300, WP_000372367.1, BE02_RS09305, WP_000423729.1, BE02_RS15320, BE02_RS04585, 868196.3.4037_5_4.peg, BE02_RS02060, WP_001272796.1, BE02_RS00895, BE02_RS15530, BE02_RS06045, BE02_RS04455, BE02_RS19825, 868196.3.3455_3.peg, BE02_RS02445, BE02_RS02440, BE02_RS20135, WP_000016559.1, BE02_RS20110, BE02_RS20120, BE02_RS20105, WP_000044868.1, WP_000919231.1, WP_001016695.1, BE02_RS01310, WP_000892317.1, WP_001437816.1, BE02_RS06055, BE02_RS19710, 868196.3.4129_13.peg